fatty acid beta-oxidation II (peroxisome) in an organism or community that the file does not name
Subsystem of output (mishakula-group/BioEMMA_article), a genome-scale metabolic model of an organism or community that the file does not name. It holds 65 reactions and 10 genes.

1. Succinyl-CoA:acetyl-CoA C-acyltransferase (rxn00598_c0), EC 2.3.1.16
   CoA + 3-Oxoadipyl-CoA → Acetyl-CoA + Succinyl-CoA  (cytosol)
   Genes: GJPNBCKF_00898 or GJPNBCKF_00947 or GJPNBCKF_01068 or GJPNBCKF_03123 or GJPNBCKF_03967
   KEGG R00829; MetaNetX MNXR94967

2. acetyl-CoA:propanoyl-CoA 2-C-acetyltransferase (rxn00676_c0), EC 2.3.1.16
   Acetyl-CoA + Propionyl-CoA ⇌ CoA + 2-Methylacetoacetyl-CoA  (cytosol)
   Genes: GJPNBCKF_00898 or GJPNBCKF_00947 or GJPNBCKF_01068 or GJPNBCKF_03123 or GJPNBCKF_03967
   KEGG R00927; MetaNetX MNXR95195

3. butanoyl-CoA:acetyl-CoA C-butanoyltransferase (rxn00874_c0), EC 2.3.1.16, 2.3.1.9
   Acetyl-CoA + Butyryl-CoA ⇌ CoA + 3-Oxohexanoyl-CoA  (cytosol)
   Genes: GJPNBCKF_00898 or GJPNBCKF_00947 or GJPNBCKF_01068 or GJPNBCKF_03123 or GJPNBCKF_03967
   KEGG R01177; MetaNetX MNXR95196

4. (S)-Hydroxyhexanoyl-CoA:NAD+ oxidoreductase (rxn03249_c0), EC 1.1.1.35
   NAD + (S)-Hydroxyhexanoyl-CoA ⇌ H+ + NADH + 3-Oxohexanoyl-CoA  (cytosol)
   Genes: (GJPNBCKF_01067 or GJPNBCKF_03124) and GJPNBCKF_03969
   KEGG R04748; MetaNetX MNXR100543

5. Octanoyl-CoA:acetyl-CoA C-acyltransferase (rxn02680_c0), EC 2.3.1.16
   Acetyl-CoA + Octanoyl-CoA ⇌ CoA + 3-Oxodecanoyl-CoA  (cytosol)
   Genes: GJPNBCKF_00898 or GJPNBCKF_00947 or GJPNBCKF_01068 or GJPNBCKF_03123 or GJPNBCKF_03967
   KEGG R03778; MetaNetX MNXR95198

6. (S)-Hydroxydecanoyl-CoA:NAD+ oxidoreductase (rxn03244_c0), EC 1.1.1.35
   NAD + (S)-Hydroxydecanoyl-CoA ⇌ H+ + NADH + 3-Oxodecanoyl-CoA  (cytosol)
   Genes: (GJPNBCKF_01067 or GJPNBCKF_03124) and GJPNBCKF_03969
   KEGG R04743; MetaNetX MNXR100545

7. myristoyl-CoA:acetylCoA C-myristoyltransferase (rxn02804_c0), EC 2.3.1.16
   Acetyl-CoA + Myristoyl-CoA ⇌ CoA + 3-Oxopalmitoyl-CoA  (cytosol)
   Genes: GJPNBCKF_00898 or GJPNBCKF_00947 or GJPNBCKF_01068 or GJPNBCKF_03123 or GJPNBCKF_03967
   KEGG R03991; MetaNetX MNXR95203

8. (S)-3-Hydroxyhexadecanoyl-CoA:NAD+ oxidoreductase (rxn03239_c0), EC 1.1.1.35
   NAD + (S)-3-Hydroxyhexadecanoyl-CoA ⇌ H+ + NADH + 3-Oxopalmitoyl-CoA  (cytosol)
   Genes: (GJPNBCKF_01067 or GJPNBCKF_03124) and GJPNBCKF_03969
   KEGG R04737; MetaNetX MNXR100548

9. Decanoyl-CoA:acetyl-CoA C-acyltransferase (rxn03243_c0), EC 2.3.1.16
   Acetyl-CoA + Decanoyl-CoA ⇌ CoA + 3-Oxododecanoyl-CoA  (cytosol)
   Genes: GJPNBCKF_00898 or GJPNBCKF_00947 or GJPNBCKF_01068 or GJPNBCKF_03123 or GJPNBCKF_03967
   KEGG R04742; MetaNetX MNXR95200

10. (S)-3-Hydroxydodecanoyl-CoA:NAD+ oxidoreductase (rxn03242_c0), EC 1.1.1.35
   NAD + (S)-3-Hydroxydodecanoyl-CoA ⇌ H+ + NADH + 3-Oxododecanoyl-CoA  (cytosol)
   Genes: (GJPNBCKF_01067 or GJPNBCKF_03124) and GJPNBCKF_03969
   KEGG R04741; MetaNetX MNXR100546

11. Hexanoyl-CoA:acetyl-CoA C-acyltransferase (rxn03248_c0), EC 2.3.1.16
   Acetyl-CoA + Hexanoyl-CoA ⇌ CoA + 3-Oxooctanoyl-CoA  (cytosol)
   Genes: GJPNBCKF_00898 or GJPNBCKF_00947 or GJPNBCKF_01068 or GJPNBCKF_03123 or GJPNBCKF_03967
   KEGG R04747; MetaNetX MNXR109092

12. (S)-Hydroxyoctanoyl-CoA:NAD+ oxidoreductase (rxn03246_c0), EC 1.1.1.35
   NAD + (S)-Hydroxyoctanoyl-CoA ⇌ H+ + NADH + 3-Oxooctanoyl-CoA  (cytosol)
   Genes: (GJPNBCKF_01067 or GJPNBCKF_03124) and GJPNBCKF_03969
   KEGG R04745; MetaNetX MNXR100544

13. rxn03796 (rxn03796_c0), EC 2.3.1.16
   CoA + Benzoyl acetyl-CoA ⇌ H+ + Acetyl-CoA + Benzoyl-CoA  (cytosol)
   Genes: GJPNBCKF_00898 or GJPNBCKF_00947 or GJPNBCKF_01068 or GJPNBCKF_03123 or GJPNBCKF_03967
   KEGG R05506; MetaNetX MNXR109642

14. Acyl-CoA:acetyl-CoA C-acyltransferase (rxn05831_c0), EC 2.3.1.16
   Acetyl-CoA + Acyl-CoA ⇌ CoA + 3-Oxoacyl-CoA  (cytosol)
   Genes: GJPNBCKF_00898 or GJPNBCKF_00947 or GJPNBCKF_01068 or GJPNBCKF_03123 or GJPNBCKF_03967
   KEGG R00391; MetaNetX MNXR100928

15. (3S)-3-Hydroxyacyl-CoA:NAD+ oxidoreductase (rxn06037_c0), EC 1.1.1.35
   NAD + (S)-3-Hydroxyacyl-CoA ⇌ H+ + NADH + 3-Oxoacyl-CoA  (cytosol)
   Genes: (GJPNBCKF_01067 or GJPNBCKF_03124) and GJPNBCKF_03969
   KEGG R01778; MetaNetX MNXR100551

16. Lauroyl-CoA:acetyl-CoA C-acyltransferase (rxn06510_c0), EC 2.3.1.16
   Acetyl-CoA + Lauroyl-CoA ⇌ CoA + 3-Oxotetradecanoyl-CoA  (cytosol)
   Genes: GJPNBCKF_00898 or GJPNBCKF_00947 or GJPNBCKF_01068 or GJPNBCKF_03123 or GJPNBCKF_03967
   KEGG R03858; MetaNetX MNXR95201

17. (S)-3-Hydroxytetradecanoyl-CoA:NAD+ oxidoreductase (rxn06777_c0), EC 1.1.1.35
   H+ + NADH + 3-Oxotetradecanoyl-CoA → NAD + (S)-3-Hydroxytetradecanoyl-CoA  (cytosol)
   Genes: (GJPNBCKF_01067 or GJPNBCKF_03124) and GJPNBCKF_03969
   KEGG R04739; MetaNetX MNXR100547

18. (S)-3-Hydroxytetradecanoyl-CoA hydro-lyase (rxn03241_c0), EC 4.2.1.17
   (S)-3-Hydroxytetradecanoyl-CoA ⇌ H2O + (2E)-Tetradecenoyl-CoA  (cytosol)
   Genes: (GJPNBCKF_01067 or GJPNBCKF_03124) and (GJPNBCKF_03970 or GJPNBCKF_03971)
   KEGG R04740; MetaNetX MNXR97891

19. rxn07681 (rxn07681_c0), EC 2.3.1.16
   Acetyl-CoA + OPC6-CoA ⇌ CoA + 3-Oxo-OPC8-CoA  (cytosol)
   Genes: GJPNBCKF_00898 or GJPNBCKF_00947 or GJPNBCKF_01068 or GJPNBCKF_03123 or GJPNBCKF_03967
   KEGG R07891; MetaNetX MNXR111474

20. rxn07680 (rxn07680_c0), EC 1.1.1.35
   NAD + 3-Hydroxy-OPC8-CoA ⇌ H+ + NADH + 3-Oxo-OPC8-CoA  (cytosol)
   Genes: (GJPNBCKF_01067 or GJPNBCKF_03124) and GJPNBCKF_03969
   KEGG R07890; MetaNetX MNXR111473

21. rxn07685 (rxn07685_c0), EC 2.3.1.16
   Acetyl-CoA + OPC4-CoA ⇌ CoA + 3-Oxo-OPC6-CoA  (cytosol)
   Genes: GJPNBCKF_00898 or GJPNBCKF_00947 or GJPNBCKF_01068 or GJPNBCKF_03123 or GJPNBCKF_03967
   KEGG R07895; MetaNetX MNXR111478

22. rxn07684 (rxn07684_c0), EC 1.1.1.35
   NAD + 3-Hydroxy-OPC6-CoA ⇌ H+ + NADH + 3-Oxo-OPC6-CoA  (cytosol)
   Genes: (GJPNBCKF_01067 or GJPNBCKF_03124) and GJPNBCKF_03969
   KEGG R07894; MetaNetX MNXR111477

23. rxn07689 (rxn07689_c0), EC 2.3.1.16
   Acetyl-CoA + (+)-7-Isojasmonic acid CoA ⇌ CoA + 3-Oxo-OPC4-CoA  (cytosol)
   Genes: GJPNBCKF_00898 or GJPNBCKF_00947 or GJPNBCKF_01068 or GJPNBCKF_03123 or GJPNBCKF_03967
   KEGG R07899; MetaNetX MNXR111482

24. rxn07688 (rxn07688_c0), EC 1.1.1.35
   NAD + 3-Hydroxy-OPC4-CoA ⇌ H+ + NADH + 3-Oxo-OPC4-CoA  (cytosol)
   Genes: (GJPNBCKF_01067 or GJPNBCKF_03124) and GJPNBCKF_03969
   KEGG R07898; MetaNetX MNXR111481

25. rxn07727 (rxn07727_c0), EC 2.3.1.16
   Acetyl-CoA + (4Z,7Z,10Z,13Z,16Z,19Z)-Docosahexaenoyl-CoA ⇌ CoA + (6Z,9Z,12Z,15Z,18Z,21Z)-3-Oxotetracosahexa-6,9,12,15,18,21-enoyl-CoA  (cytosol)
   Genes: GJPNBCKF_00898 or GJPNBCKF_00947 or GJPNBCKF_01068 or GJPNBCKF_03123 or GJPNBCKF_03967
   KEGG R07937; MetaNetX MNXR111520

26. rxn07743 (rxn07743_c0), EC 2.3.1.16
   Acetyl-CoA + (4Z,7Z,10Z,13Z,16Z)-Docosapentaenoyl-CoA ⇌ CoA + (6Z,9Z,12Z,15Z,18Z)-3-Oxotetracosapenta-6,9,12,15,18-enoyl-CoA  (cytosol)
   Genes: GJPNBCKF_00898 or GJPNBCKF_00947 or GJPNBCKF_01068 or GJPNBCKF_03123 or GJPNBCKF_03967
   KEGG R07953; MetaNetX MNXR111536

27. 7-methyl-3-oxo-6-octenoyl-CoA:acetyl-CoA C-acyltransferase (rxn07880_c0), EC 2.3.1.16
   CoA + 7-Methyl-3-oxo-6-octenoyl-CoA ⇌ Acetyl-CoA + 5-Methylhex-4-enoyl-CoA  (cytosol)
   Genes: GJPNBCKF_00898 or GJPNBCKF_00947 or GJPNBCKF_01068 or GJPNBCKF_03123 or GJPNBCKF_03967
   KEGG R08091; MetaNetX MNXR111670

28. 3-methylcrotonyl-CoA:acetyl-CoA C-acyltransferase (rxn07884_c0), EC 2.3.1.16
   CoA + 5-Methyl-3-oxo-4-hexenoyl-CoA ⇌ H+ + Acetyl-CoA + Dimethylacryloyl-CoA  (cytosol)
   Genes: GJPNBCKF_00898 or GJPNBCKF_00947 or GJPNBCKF_01068 or GJPNBCKF_03123 or GJPNBCKF_03967
   KEGG R08095; MetaNetX MNXR111674

29. 3-Hydroxyisopentyl-CoA hydro-lyase (rxn02888_c0), EC 4.2.1.17
   3-Hydroxyisovaleryl-CoA ⇌ H2O + H+ + Dimethylacryloyl-CoA  (cytosol)
   Genes: (GJPNBCKF_01067 or GJPNBCKF_03124) and (GJPNBCKF_03970 or GJPNBCKF_03971)
   KEGG R04137; MetaNetX MNXR97882

30. (S)-3-Hydroxybutanoyl-CoA:NAD+ oxidoreductase (rxn01451_c0), EC 1.1.1.35
   NAD + (S)-3-Hydroxybutyryl-CoA ⇌ H+ + NADH + Acetoacetyl-CoA  (cytosol)
   Genes: (GJPNBCKF_01067 or GJPNBCKF_03124) and GJPNBCKF_03969
   KEGG R01975; MetaNetX MNXR100541

31. 3-Hydroxypropionyl-CoA hydro-lyase (rxn02181_c0), EC 4.2.1.17
   3-Hydroxypropanoyl-CoA ⇌ H2O + Acrylyl-CoA  (cytosol)
   Genes: (GJPNBCKF_01067 or GJPNBCKF_03124) and (GJPNBCKF_03970 or GJPNBCKF_03971)
   KEGG R03045; MetaNetX MNXR100691

32. (S)-3-Hydroxydodecanoyl-CoA hydro-lyase (rxn02911_c0), EC 4.2.1.17
   (S)-3-Hydroxydodecanoyl-CoA ⇌ H2O + (2E)-Dodecenoyl-CoA  (cytosol)
   Genes: (GJPNBCKF_01067 or GJPNBCKF_03124) and (GJPNBCKF_03970 or GJPNBCKF_03971)
   KEGG R04170; MetaNetX MNXR97890

33. (2S,3S)-3-Hydroxy-2-methylbutanoyl-CoA hydro-liase (rxn02934_c0), EC 4.2.1.17
   2-methyl-3-hydroxy-butyryl-CoA ⇌ H2O + Tiglyl-CoA  (cytosol)
   Genes: (GJPNBCKF_01067 or GJPNBCKF_03124) and (GJPNBCKF_03970 or GJPNBCKF_03971)
   KEGG R04204; MetaNetX MNXR97894

34. Enoyl-CoA-hydratase-1 (rxn13450_c0), EC 4.2.1.17
   H2O + H+ + Tiglyl-CoA ⇌ 3-Hydroxy-2-methyl-butyryl-CoA  (cytosol)
   Genes: (GJPNBCKF_01067 or GJPNBCKF_03124) and (GJPNBCKF_03970 or GJPNBCKF_03971)

35. (S)-3-Hydroxyisobutyryl-CoA hydro-lyase (rxn02949_c0), EC 4.2.1.17
   H2O + Methacrylyl-CoA ⇌ (S)-3-Hydroxyisobutyryl-CoA  (cytosol)
   Genes: (GJPNBCKF_01067 or GJPNBCKF_03124) and (GJPNBCKF_03970 or GJPNBCKF_03971)
   MetaNetX MNXR97885

36. (S)-3-Hydroxyhexadecanoyl-CoA hydro-lyase (rxn03240_c0), EC 4.2.1.17
   (S)-3-Hydroxyhexadecanoyl-CoA ⇌ H2O + (2E)-Hexadecenoyl-CoA  (cytosol)
   Genes: (GJPNBCKF_01067 or GJPNBCKF_03124) and (GJPNBCKF_03970 or GJPNBCKF_03971)
   KEGG R04738; MetaNetX MNXR97892

37. (S)-Hydroxydecanoyl-CoA hydro-lyase (rxn03245_c0), EC 4.2.1.17
   (S)-Hydroxydecanoyl-CoA ⇌ H2O + (2E)-Decenoyl-CoA  (cytosol)
   Genes: (GJPNBCKF_01067 or GJPNBCKF_03124) and (GJPNBCKF_03970 or GJPNBCKF_03971)
   KEGG R04744; MetaNetX MNXR97889

38. (S)-Hydroxyoctanoyl-CoA hydro-lyase (rxn03247_c0), EC 4.2.1.17
   (S)-Hydroxyoctanoyl-CoA ⇌ H2O + (2E)-Octenoyl-CoA  (cytosol)
   Genes: (GJPNBCKF_01067 or GJPNBCKF_03124) and (GJPNBCKF_03970 or GJPNBCKF_03971)
   KEGG R04746; MetaNetX MNXR97888

39. (S)-Hydroxyhexanoyl-CoA hydro-lyase (rxn03250_c0), EC 4.2.1.17
   (S)-Hydroxyhexanoyl-CoA ⇌ H2O + (2E)-Hexenoyl-CoA  (cytosol)
   Genes: (GJPNBCKF_01067 or GJPNBCKF_03124) and (GJPNBCKF_03970 or GJPNBCKF_03971)
   KEGG R04749; MetaNetX MNXR97886

40. 3alpha,7alpha,24-trihydroxy-5beta-cholestanoyl-CoA:NAD+ oxidoreductase (rxn03287_c0), EC 1.1.1.35
   NAD + 3alpha,7alpha,24-Trihydroxy-5beta-cholestanoyl-CoA ⇌ H+ + NADH + 3alpha,7alpha-Dihydroxy-5beta-24-oxocholestanoyl-CoA  (cytosol)
   Genes: (GJPNBCKF_01067 or GJPNBCKF_03124) and GJPNBCKF_03969
   KEGG R04810; MetaNetX MNXR109134

41. acetyl-CoA C-acyltransferase, putative / 3-ketoacyl-CoA thiolase, putative (rxn03288_c0), EC 2.3.1.16
   CoA + 3alpha,7alpha-Dihydroxy-5beta-24-oxocholestanoyl-CoA → Propionyl-CoA + Chenodeoxyglycocholoyl-CoA  (cytosol)
   Genes: GJPNBCKF_00898 or GJPNBCKF_00947 or GJPNBCKF_01068 or GJPNBCKF_03123 or GJPNBCKF_03967

42. 3alpha,7alpha,12alpha,24-tetrahydroxy-5beta-cholestanoyl-CoA:NAD+ oxidoreductase (rxn03289_c0), EC 1.1.1.35
   NAD + 3alpha,7alpha,12alpha,24-Tetrahydroxy-5beta-cholestanoyl-CoA ⇌ H+ + NADH + 3alpha,7alpha,12alpha-Trihydroxy-5beta-24-oxocholestanoyl-CoA  (cytosol)
   Genes: (GJPNBCKF_01067 or GJPNBCKF_03124) and GJPNBCKF_03969
   KEGG R04812; MetaNetX MNXR109136

43. 3alpha,7alpha,12alpha,24-tetrahydroxy-5beta-cholestanoyl-CoA:NAD+ oxidoreductase (rxn15495_c0), EC 1.1.1.35
   NAD + (24R,25R)-3alpha,7alpha,12alpha,24-Tetrahydroxy-5beta-cholestan-26- oyl-CoA ⇌ H+ + NADH + 3alpha,7alpha,12alpha-Trihydroxy-5beta-24-oxocholestanoyl-CoA  (cytosol)
   Genes: (GJPNBCKF_01067 or GJPNBCKF_03124) and GJPNBCKF_03969

44. (3S)-3-Hydroxyacyl-CoA:NAD+ oxidoreductase (rxn03860_c0), EC 1.1.1.35
   NAD + (Hydroxymethylphenyl)succinyl-CoA ⇌ H+ + NADH + Benzoylsuccinyl-CoA  (cytosol)
   Genes: (GJPNBCKF_01067 or GJPNBCKF_03124) and GJPNBCKF_03969
   KEGG R05575; MetaNetX MNXR109693

45. cis-2-Methyl-5-isopropylhexa-2,5-dienoyl-CoA hydro-lyase (rxn04274_c0), EC 4.2.1.17
   H2O + cis-2-Methyl-5-isopropylhexa-2,5-dienoyl-CoA ⇌ 3-Hydroxy-2,6-dimethyl-5-methylene-heptanoyl-CoA  (cytosol)
   Genes: (GJPNBCKF_01067 or GJPNBCKF_03124) and (GJPNBCKF_03970 or GJPNBCKF_03971)
   KEGG R06411; MetaNetX MNXR110228

46. trans-2-Methyl-5-isopropylhexa-2,5-dienoyl-CoA hydro-lyase (rxn04275_c0), EC 4.2.1.17
   H2O + trans-2-Methyl-5-isopropylhexa-2,5-dienoyl-CoA ⇌ 3-Hydroxy-2,6-dimethyl-5-methylene-heptanoyl-CoA  (cytosol)
   Genes: (GJPNBCKF_01067 or GJPNBCKF_03124) and (GJPNBCKF_03970 or GJPNBCKF_03971)
   KEGG R06412; MetaNetX MNXR110229

47. (S)-3-hydroxyacyl-CoA:NAD+ oxidoreductase (rxn04750_c0), EC 1.1.1.35
   H+ + NADH + 3-Oxoadipyl-CoA → NAD + (3S)-3-Hydroxyadipyl-CoA  (cytosol)
   Genes: (GJPNBCKF_01067 or GJPNBCKF_03124) and GJPNBCKF_03969
   KEGG R06941; MetaNetX MNXR100555

48. (3S)-3-hydroxyacyl-CoA hydro-lyase (rxn04751_c0), EC 4.2.1.17
   H2O + 5-Carboxy-2-pentenoyl-CoA ⇌ H+ + (3S)-3-Hydroxyadipyl-CoA  (cytosol)
   Genes: (GJPNBCKF_01067 or GJPNBCKF_03124) and (GJPNBCKF_03970 or GJPNBCKF_03971)
   MetaNetX MNXR110666

49. (3S)-3-Hydroxyacyl-CoA hydro-lyase (rxn06216_c0), EC 4.2.1.17
   (S)-3-Hydroxyacyl-CoA ⇌ H2O + trans-2-Enoyl-CoA  (cytosol)
   Genes: (GJPNBCKF_01067 or GJPNBCKF_03124) and (GJPNBCKF_03970 or GJPNBCKF_03971)
   KEGG R02685; MetaNetX MNXR107667

50. (3R)-3-Hydroxyacyl-CoA hydro-lyase (rxn06347_c0), EC 4.2.1.17
   (R)-3-Hydroxyacyl-CoA ⇌ H2O + cis-2,3-Dehydroacyl-CoA  (cytosol)
   Genes: (GJPNBCKF_01067 or GJPNBCKF_03124) and (GJPNBCKF_03970 or GJPNBCKF_03971)
   KEGG R03224; MetaNetX MNXR108030

51. rxn07679 (rxn07679_c0), EC 4.2.1.17
   3-Hydroxy-OPC8-CoA ⇌ H2O + trans-2-Enoyl-OPC8-CoA  (cytosol)
   Genes: (GJPNBCKF_01067 or GJPNBCKF_03124) and (GJPNBCKF_03970 or GJPNBCKF_03971)
   KEGG R07889; MetaNetX MNXR111472

52. rxn07683 (rxn07683_c0), EC 4.2.1.17
   3-Hydroxy-OPC6-CoA ⇌ H2O + trans-2-Enoyl-OPC6-CoA  (cytosol)
   Genes: (GJPNBCKF_01067 or GJPNBCKF_03124) and (GJPNBCKF_03970 or GJPNBCKF_03971)
   KEGG R07893; MetaNetX MNXR111476

53. rxn07687 (rxn07687_c0), EC 4.2.1.17
   3-Hydroxy-OPC4-CoA ⇌ H2O + trans-2-Enoyl-OPC4-CoA  (cytosol)
   Genes: (GJPNBCKF_01067 or GJPNBCKF_03124) and (GJPNBCKF_03970 or GJPNBCKF_03971)
   KEGG R07897; MetaNetX MNXR111480

54. 3-hydroxy-5-methylhex-4-enoyl-CoA hydro-lyase (rxn07882_c0), EC 4.2.1.17
   H2O + (2E)-5-Methylhexa-2,4-dienoyl-CoA ⇌ 3-Hydroxy-5-methylhex-4-enoyl-CoA  (cytosol)
   Genes: (GJPNBCKF_01067 or GJPNBCKF_03124) and (GJPNBCKF_03970 or GJPNBCKF_03971)
   KEGG R08093; MetaNetX MNXR111672

55. 3-hydroxy-5-methylhex-4-enoyl-CoA:NAD+ oxidoreductase (rxn07883_c0), EC 1.1.1.35
   NAD + 3-Hydroxy-5-methylhex-4-enoyl-CoA ⇌ H+ + NADH + 5-Methyl-3-oxo-4-hexenoyl-CoA  (cytosol)
   Genes: (GJPNBCKF_01067 or GJPNBCKF_03124) and GJPNBCKF_03969
   KEGG R08094; MetaNetX MNXR111673

56. 3-hydroxyacyl-CoA dehydratase (3-hydroxyoctadecanoyl-CoA) (rxn08413_c0), EC 4.2.1.17
   (S)-3-Hydroxyoctadecanoyl-CoA ⇌ H2O + (2E)-Octadecenoyl-CoA  (cytosol)
   Genes: (GJPNBCKF_01067 or GJPNBCKF_03124) and (GJPNBCKF_03970 or GJPNBCKF_03971)

57. 3-hydroxyacyl-CoA dehydrogenase (3-oxooctadecanoyl-CoA) (rxn08700_c0), EC 1.1.1.35
   NAD + (S)-3-Hydroxyoctadecanoyl-CoA → H+ + NADH + 3-Oxostearoyl-CoA  (cytosol)
   Genes: (GJPNBCKF_01067 or GJPNBCKF_03124) and GJPNBCKF_03969

58. 3-ketoacyl-CoA thiolase (rxn08767_c0), EC 2.3.1.16
   CoA + 3-Oxostearoyl-CoA → H+ + Acetyl-CoA + Palmitoyl-CoA  (cytosol)
   Genes: GJPNBCKF_00898 or GJPNBCKF_00947 or GJPNBCKF_01068 or GJPNBCKF_03123 or GJPNBCKF_03967

59. acyl-CoA oxidase (hexadecanoyl-CoA), peroxisomal (rxn09476_c0), EC 1.3.3.6
   O2 + Palmitoyl-CoA → H2O2 + (2E)-Hexadecenoyl-CoA  (cytosol)

60. acyl-CoA oxidase (octadecanoyl-CoA), peroxisomal (rxn09475_c0), EC 1.3.3.6
   H+ + O2 + strcoa → H2O2 + (2E)-Octadecenoyl-CoA  (cytosol)

61. acyl-CoA oxidase (rxn09477_c0), EC 1.3.3.6
   O2 + Myristoyl-CoA → H2O2 + (2E)-Tetradecenoyl-CoA  (cytosol)

62. acyl-CoA oxidase (dodecanoyl-CoA), peroxisomal (rxn09478_c0), EC 1.3.3.6
   O2 + Lauroyl-CoA → H2O2 + (2E)-Dodecenoyl-CoA  (cytosol)

63. acyl-CoA oxidase (decanoyl-CoA), peroxisomal (rxn09479_c0), EC 1.3.3.6
   O2 + Decanoyl-CoA → H2O2 + (2E)-Decenoyl-CoA  (cytosol)

64. Enoyl-CoA hydratase (rxn11152_c0), EC 4.2.1.17
   H2O + H+ + Methacrylyl-CoA ⇌ 3-Hydroxyisobutyryl-CoA  (cytosol)
   Genes: (GJPNBCKF_01067 or GJPNBCKF_03124) and (GJPNBCKF_03970 or GJPNBCKF_03971)

65. 3-Hydroxy-2-methylpropanoate:NAD+ oxidoreductase (rxn15510_c0), EC 1.1.1.35
   NAD + (2R)-3-hydroxy-2-methylpropanoate ⇌ H+ + NADH + (2S)-2-methyl-3-oxopropanoate  (cytosol)
   Genes: (GJPNBCKF_01067 or GJPNBCKF_03124) and GJPNBCKF_03969

Genes: GJPNBCKF_00898, GJPNBCKF_00947, GJPNBCKF_01068, GJPNBCKF_03123, GJPNBCKF_03967, GJPNBCKF_01067, GJPNBCKF_03124, GJPNBCKF_03969, GJPNBCKF_03970, GJPNBCKF_03971